KBase model GCF_001483845.1: Lysine biosynthesis
Organism: Campylobacter coli
9 reactions and 6 genes.
The model file names no subsystems; reactions are grouped by the subsystem or pathway that their identifiers have in BiGG, VMH, KEGG or MetaCyc, so a group may be only a fragment of its pathway.

reaction | equation | compartment | EC | gene rule | PMID
rxn03012_c0: rxn03012 | L-2-Amino-6-oxopimelate → H2O + H+ + tetrahydrodipicolinate | cytosol | 3.5.99.- | - | -
rxn03031_c0: Succinyl-CoA:2,3,4,5-tetrahydropyridine-2,6-dicarboxylate N-succinyltransferase | H2O + Succinyl-CoA + tetrahydrodipicolinate ⇌ CoA + N-Succinyl-L-2-amino-6-oxopimelate | cytosol | 2.3.1.117 | ATE51_RS00850 | -
rxn03087_c0: N-Succinyl-L-2,6-diaminoheptanedioate:2-oxoglutarate amino-transferase | 2-Oxoglutarate + N-Succinyl-L-2,6-diaminopimelate ⇌ L-Glutamate + N-Succinyl-L-2-amino-6-oxopimelate | cytosol | 2.6.1.17 | ATE51_RS09610 | -
rxn01973_c0: N-Succinyl-LL-2,6-diaminoheptanedioate amidohydrolase | H2O + N-Succinyl-L-2,6-diaminopimelate ⇌ Succinate + LL-2,6-Diaminopimelate | cytosol | 3.5.1.18 | ATE51_RS03775 | -
rxn01974_c0: LL-2,6-Diaminoheptanedioate 2-epimerase | LL-2,6-Diaminopimelate ⇌ meso-2,6-Diaminopimelate | cytosol | 5.1.1.7 | ATE51_RS01290 | -
rxn02011_c0: UDP-N-acetylmuramoyl-L-alanyl-D-glutamate:(L)-meso-2,6-diaminoheptanedioate gamma-ligase (ADP-forming) | ATP + meso-2,6-Diaminopimelate + UDP-N-acetylmuramoyl-L-alanyl-D-glutamate → ADP + Phosphate + H+ + UDP-N-acetylmuramoyl-L-alanyl-D-gamma-glutamyl-meso-2-6-diaminopimelate | cytosol | 6.3.2.13 | ATE51_RS00600 | -
rxn03164_c0: UDP-N-acetylmuramoyl-L-alanyl-D-glutamyl-meso-2,6-diaminoheptanedioate:D-alanyl-D-alanine ligase(ADP-forming) | ATP + Ala-Ala + UDP-N-acetylmuramoyl-L-alanyl-D-gamma-glutamyl-meso-2-6-diaminopimelate → ADP + Phosphate + H+ + UDP-N-acetylmuramoyl-L-alanyl-D-glutamyl-6-carboxy-L-lysyl-D-alanyl- D-alanine | cytosol | 6.3.2.10, 6.3.2.15 | - | -
rxn00313_c0: meso-2,6-diaminoheptanedioate carboxy-lyase (L-lysine-forming) | H+ + meso-2,6-Diaminopimelate → CO2 + L-Lysine | cytosol | 4.1.1.20 | ATE51_RS08865 | -
rxn02929_c0: 2,3,4,5-Tetrahydrodipicolinate:NADP+ oxidoreductase | NADPH + H+ + Dihydrodipicolinate → NADP + tetrahydrodipicolinate | cytosol | 1.3.1.26 | - | -

Genes: ATE51_RS01290, ATE51_RS00600, ATE51_RS08865, ATE51_RS09610, ATE51_RS00850, ATE51_RS03775